MetaCyc:L-valine biosynthesis in an organism or community that the file does not name
Subsystem of Model Exported from COBRA Toolbox (emilpaulitz/PCM), a genome-scale metabolic model of an organism or community that the file does not name. It holds 9 reactions and 4 genes.

1. pyruvate:pyruvate acetaldehydetransferase (decarboxylating);, EC 2.2.1.6
   2 Pyruvate + H+, proton + 1.04329 prot_G00847 => 2-Acetolactate + CO2, carbon dioxide  (chloroplast)
   Genes: ATCol_0_3G42980

2. 2,3-Dihydroxy-3-methylbutanoate:NADP+ oxidoreductase (isomerizing), EC 1.1.1.86
   NADPH + H+, proton + 2-Acetolactate + 10.5407 prot_G00876 => NADP+ + (R)-2,3-dihydroxy-3-methylbutanoate  (chloroplast)
   Genes: ATCol_0_3G52200

3. 2,3-Dihydroxy-3-methylbutanoate:NADP+ oxidoreductase (isomerizing) (reversible), EC 1.1.1.86
   NADP+ + (R)-2,3-dihydroxy-3-methylbutanoate + 3.27932 prot_G00876 => NADPH + H+, proton + 2-Acetolactate  (chloroplast)
   Genes: ATCol_0_3G52200

4. (R)-2,3-dihydroxy-3-methylbutanoate:NADP+ oxidoreductase (isomerizing) (reversible), EC 1.1.1.86
   NADPH + H+, proton + 2-Acetolactate + 10.5407 prot_G00876 => NADP+ + (R)-2,3-dihydroxy-3-methylbutanoate  (chloroplast)
   Genes: ATCol_0_3G52200

5. (R)-2,3-dihydroxy-3-methylbutanoate:NADP+ oxidoreductase (isomerizing), EC 1.1.1.86
   NADP+ + (R)-2,3-dihydroxy-3-methylbutanoate + 3.27932 prot_G00876 => NADPH + H+, proton + 2-Acetolactate  (chloroplast)
   Genes: ATCol_0_3G52200

6. (R)-2,3-Dihydroxy-3-methylbutanoate hydro-lyase, EC 4.2.1.9
   (R)-2,3-dihydroxy-3-methylbutanoate + 0.599089 prot_G00812 => H2O, water + 3-Methyl-2-oxobutanoate  (chloroplast)
   Genes: ATCol_0_3G32220

7. (R)-2,3-Dihydroxy-3-methylbutanoate hydro-lyase (reversible), EC 4.2.1.9
   H2O, water + 3-Methyl-2-oxobutanoate + 0.599089 prot_G00812 => (R)-2,3-dihydroxy-3-methylbutanoate  (chloroplast)
   Genes: ATCol_0_3G32220

8. L-Valine:2-oxoglutarate aminotransferase (reversible), EC 2.6.1.42
   Glutamate + 3-Methyl-2-oxobutanoate + 0.0598707 prot_G00851 => alpha-Ketoglutarate, 2-Oxoglutarate + L-Valine  (chloroplast)
   Genes: ATCol_0_3G43990

9. L-Valine:2-oxoglutarate aminotransferase, EC 2.6.1.42
   alpha-Ketoglutarate, 2-Oxoglutarate + L-Valine + 0.0846951 prot_G00851 => Glutamate + 3-Methyl-2-oxobutanoate  (chloroplast)
   Genes: ATCol_0_3G43990

Genes: ATCol_0_3G42980, ATCol_0_3G43990, ATCol_0_3G52200, ATCol_0_3G32220